Path2Models BMID000000141141: Biosynthesis of siderophore group nonribosomal peptides
Organism: Agrobacterium radiobacter (strain K84 / ATCC BAA-868)
3 reactions and 6 genes.
The model assigns no subsystems; reactions are grouped by the KEGG pathway of their KEGG reaction, so a group may be only a fragment of its pathway. Arrows are two-way because the pipeline did not curate directions.

- H(+) + NADH(2-) + 2,3-dihydroxybenzoate ⇌ 2,3-dihydroxy-2,3-dihydrobenzoate + NAD(+) in the intracellular. 2,3-dihydro-2,3-dihydroxybenzoate:NAD+ oxidoreductase (EC 1.3.1.28), encoded by MetaCyc_GHU8_6797_MONOMER.
- H2O + isochorismate(2-) ⇌ 2,3-dihydroxy-2,3-dihydrobenzoate + pyruvate in the intracellular. Isochorismate pyruvate-hydrolase (EC 3.3.2.1), encoded by MetaCyc_GHU8_6088_MONOMER or MetaCyc_GHU8_6111_MONOMER or MetaCyc_GHU8_6112_MONOMER or MetaCyc_GHU8_366_MONOMER or MetaCyc_GHU8_432_MONOMER.
- chorismate(2-) ⇌ isochorismate(2-) in the intracellular. chorismate hydroxymutase (EC 5.4.4.2, 5.4.99.6), no gene assigned.